One subsystem of AGORA2 Helicobacter pylori GAM201Ai, a genome-scale metabolic model of Helicobacter pylori GAM201Ai, version 2.01: 9 reactions and 7 genes.
Reactions are grouped by the subsystem they have in other AGORA2 strains.

1. acetyl-CoA C-acyltransferase (butanoyl-CoA) (r), EC 2.3.1.16
   Acetyl-CoA + Butanoyl-CoA ⇌ 3-Oxohexanoyl-CoA + CoA  (cytoplasm)
   Genes: HMPREF1403_RS05595 or HMPREF1403_RS05595 or WP_025453131.1

2. acetyl-CoA C-acyltransferase (hexanoyl-CoA) (r), EC 2.3.1.16
   Acetyl-CoA + Hexanoyl-CoA (n-C6:0CoA) ⇌ 3-Oxooctanoyl-CoA + CoA  (cytoplasm)
   Genes: HMPREF1403_RS05595

3. acetyl-CoA C-acyltransferase (octanoyl-CoA) (r), EC 2.3.1.16
   Acetyl-CoA + Octanoyl-CoA (n-C8:0CoA) ⇌ 3-Oxodecanoyl-CoA + CoA  (cytoplasm)
   Genes: HMPREF1403_RS05595

4. acetyl-CoA C-acyltransferase (decanoyl-CoA) (r), EC 2.3.1.16
   Acetyl-CoA + Decanoyl-CoA (n-C10:0CoA) ⇌ 3-Oxododecanoyl-CoA + CoA  (cytoplasm)
   Genes: HMPREF1403_RS05595

5. acetyl-CoA C-acyltransferase (dodecanoyl-CoA) (r), EC 2.3.1.16
   Acetyl-CoA + Dodecanoyl-CoA (n-C12:0CoA) ⇌ 3-Oxotetradecanoyl-CoA + CoA  (cytoplasm)
   Genes: HMPREF1403_RS05595

6. acetyl-CoA C-acyltransferase (tetradecanoyl-CoA) (r), EC 2.3.1.16
   Acetyl-CoA + Tetradecanoyl-CoA (n-C14:0CoA) ⇌ 3-oxopalmitoyl-CoA(4-) + CoA  (cytoplasm)
   Genes: HMPREF1403_RS05595

7. O-Acylcarnitine acylhydrolase
   H2O + O-Acylcarnitine ⇌ R total + L-Carnitine + H+  (cytoplasm)
   Genes: WP_001933798.1

8. Acetyl Coenzyme A Acp Transacylase, EC 2.3.1.38
   acyl carrier protein + Acetyl-CoA ⇌ Acetyl-ACP + CoA  (cytoplasm)
   Genes: HMPREF1403_RS07080 and HMPREF1403_RS04720

9. Palmitoyl-CoA:retinol O-acyltransferase
   O2 + Palmitoyl-CoA (n-C16:0CoA) + All-trans-Retinol → Retinyl Palmitate + CoA + H2O  (cytoplasm)
   Genes: WP_025453202.1 or HMPREF1403_RS08575

Genes: HMPREF1403_RS05595, WP_025453131.1, WP_001933798.1, HMPREF1403_RS07080, HMPREF1403_RS04720, WP_025453202.1, HMPREF1403_RS08575

Subsystem: Fatty acid oxidation